agita_genomic (mishakula-group/Dechloromonas_agitata_GSM): Propanoate metabolism
Organism: an organism or community that the file does not name
15 reactions and 19 genes.
The model file names no subsystems; reactions are grouped by the subsystem or pathway that their identifiers have in BiGG, VMH, KEGG or MetaCyc, so a group may be only a fragment of its pathway.

- ATP0 [agitata_c] + Propionate0 [agitata_c] + 0.01 agitata_rxn00985_agitata_c0_agitata_c upper bound [fraction_reaction] <=> ADP0 [agitata_c] + Propionyl phosphate0 [agitata_c] + 0.01 agitata_rxn00985_agitata_c0_agitata_c lower bound [fraction_reaction]. ATP:propanoate phosphotransferase (EC 2.7.2.15, 2.7.2.1), encoded by agitata_NZ_KI912532_1_1583957_1585129 or agitata_NZ_KI912532_1_1933116_1931956 or agitata_NZ_KI912532_1_2188128_2186944. KEGG R01353; MetaNetX MNXR106946.
- ATP0 [agitata_c] + CoA0 [agitata_c] + Propionate0 [agitata_c] + 0.01 agitata_rxn00669_agitata_c0_agitata_c upper bound [fraction_reaction] <=> ADP0 [agitata_c] + Phosphate0 [agitata_c] + Propionyl-CoA0 [agitata_c] + 0.01 agitata_rxn00669_agitata_c0_agitata_c lower bound [fraction_reaction]. Propanoate:CoA ligase (ADP-forming) (EC 6.2.1.13), encoded by agitata_NZ_KI912532_1_278751_281369 or agitata_NZ_KI912532_1_2909158_2911848. KEGG R00920; MetaNetX MNXR106752.
- Phosphate0 [agitata_c] + Propionyl-CoA0 [agitata_c] + 0.01 agitata_PCPPTh_agitata_c upper bound [fraction_reaction] <=> CoA0 [agitata_c] + Propionyl phosphate0 [agitata_c] + 0.01 agitata_PCPPTh_agitata_c lower bound [fraction_reaction]. propanoyl-CoA:phosphate propanoyltransferase (EC 2.3.1.222), encoded by agitata_NZ_KI912532_1_2186892_2186341. KEGG R00921; MetaNetX MNXR102416.
- CoA0 [agitata_c] + 3-Oxopropanoate0 [agitata_c] + NADP0 [agitata_c] + 0.01 agitata_rxn00532_agitata_c0_agitata_c upper bound [fraction_reaction] <=> H+0 [agitata_c] + Malonyl-CoA0 [agitata_c] + NADPH0 [agitata_c] + 0.01 agitata_rxn00532_agitata_c0_agitata_c lower bound [fraction_reaction]. 3-oxopropanoate:NADP+ oxidoreductase (CoA-malonylating) (EC 1.2.1.18), encoded by agitata_NZ_KI912532_1_1338042_1336603 or agitata_NZ_KI912532_1_1972421_1970919. KEGG R00740; MetaNetX MNXR106663.
- Lactoyl-CoA0 [agitata_c] + Propionate0 [agitata_c] + 0.01 agitata_rxn01056_agitata_c0_agitata_c upper bound [fraction_reaction] <=> H+0 [agitata_c] + L-Lactate0 [agitata_c] + Propionyl-CoA0 [agitata_c] + 0.01 agitata_rxn01056_agitata_c0_agitata_c lower bound [fraction_reaction]. lactoyl-CoA:propanoate CoA-transferase (EC 2.8.3.1), encoded by agitata_NZ_KI912532_1_441467_439833. KEGG R01449; MetaNetX MNXR106999.
- Hydracrylic acid0 [agitata_c] + NAD0 [agitata_c] + 0.01 agitata__3HPPD_agitata_c upper bound [fraction_reaction] <=> H+0 [agitata_c] + 3-Oxopropanoate0 [agitata_c] + NADH0 [agitata_c] + 0.01 agitata__3HPPD_agitata_c lower bound [fraction_reaction]. 3-hydroxypropanoate:NAD+ oxidoreductase (EC 1.1.1.59), no gene assigned. KEGG R01608; MetaNetX MNXR94902.
- 1,2-Propanediol0 [agitata_c] + NAD0 [agitata_c] + 0.01 agitata_rxn01615_agitata_c0_agitata_c upper bound [fraction_reaction] <=> H+0 [agitata_c] + L-Lactaldehyde0 [agitata_c] + NADH0 [agitata_c] + 0.01 agitata_rxn01615_agitata_c0_agitata_c lower bound [fraction_reaction]. Propane-1,2-diol:NAD+ oxidoreductase (EC 1.1.1.77), encoded by agitata_NZ_KI912532_1_1578442_1579611. KEGG R02257; MetaNetX MNXR107413.
- L-Lactaldehyde0 [agitata_c] + NAD0 [agitata_c] + 0.01 agitata_rxn15341_agitata_c0_agitata_c upper bound [fraction_reaction] <=> H+0 [agitata_c] + 2-Oxopropanal0 [agitata_c] + NADH0 [agitata_c] + 0.01 agitata_rxn15341_agitata_c0_agitata_c lower bound [fraction_reaction]. Lactaldehyde:NAD+ 1-oxidoreductase (EC 1.1.1.21, 1.1.1.139), encoded by agitata_NZ_KI912532_1_2258826_2259962.
- D-methylmalonyl-CoA0 [agitata_c] + Pyruvate0 [agitata_c] + 0.01 agitata_rxn00678_agitata_c0_agitata_c upper bound [fraction_reaction] <=> Oxaloacetate0 [agitata_c] + Propionyl-CoA0 [agitata_c] + 0.01 agitata_rxn00678_agitata_c0_agitata_c lower bound [fraction_reaction]. (S)-2-Methyl-3-oxopropanoyl-CoA:pyruvate carboxyltransferase (EC 2.1.3.1), encoded by agitata_NZ_KI912532_1_1106029_1107603 or agitata_NZ_KI912532_1_789041_790645. KEGG R00930; MetaNetX MNXR106756.
- ATP0 [agitata_c] + H2CO30 [agitata_c] + Propionyl-CoA0 [agitata_c] + 0.01 agitata_PPCOAC_agitata_c upper bound [fraction_reaction] => ADP0 [agitata_c] + H+0 [agitata_c] + D-methylmalonyl-CoA0 [agitata_c] + Phosphate0 [agitata_c]. Propanoyl-CoA:carbon-dioxide ligase (ADP-forming) (EC 6.4.1.3), encoded by (agitata_NZ_KI912532_1_1106029_1107603 or agitata_NZ_KI912532_1_789041_790645) and agitata_NZ_KI912532_1_1107628_1109628. KEGG R01859; MetaNetX MNXR103100.
- CoA0 [agitata_c] + Propionyladenylate0 [agitata_c] + 0.01 agitata_rxn00675_agitata_c0_agitata_c upper bound [fraction_reaction] => AMP0 [agitata_c] + H+0 [agitata_c] + Propionyl-CoA0 [agitata_c]. Propionyladenylate:CoA propionyltransferase (EC 6.2.1.17), encoded by agitata_NZ_KI912532_1_2342188_2344128 or agitata_NZ_KI912532_1_2902659_2904281 or agitata_NZ_KI912532_1_3363328_3361451. KEGG R00926; MetaNetX MNXR106754.
- Acetoacetate0 [agitata_c] + ATP0 [agitata_c] + CoA0 [agitata_c] + 0.01 agitata_AACOAT_agitata_c upper bound [fraction_reaction] => Acetoacetyl-CoA0 [agitata_c] + AMP0 [agitata_c] + H+0 [agitata_c] + PPi0 [agitata_c]. Acetoacetate:CoA ligase (AMP-forming) (EC 6.2.1.16), encoded by agitata_NZ_KI912532_1_673582_671657. KEGG R01357; MetaNetX MNXR95136.
- 3-Oxo-2-methylpropanoate0 [agitata_c] + CoA0 [agitata_c] + H2O0 [agitata_c] + NAD0 [agitata_c] + 0.01 agitata_rxn02424_agitata_c0_agitata_c upper bound [fraction_reaction] => H+0 [agitata_c] + H2CO30 [agitata_c] + NADH0 [agitata_c] + Propionyl-CoA0 [agitata_c]. 3-Oxopropanoate:NAD+ oxidoreductase (decarboxylating, CoA-acetylating) (EC 1.2.1.27), encoded by agitata_NZ_KI912532_1_1338042_1336603.
- ATP0 [agitata_c] + Propionate0 [agitata_c] + 0.01 agitata_rxn00986_agitata_c0_agitata_c upper bound [fraction_reaction] => Propionyladenylate0 [agitata_c] + PPi0 [agitata_c]. ATP:propanoate adenylyltransferase (EC 6.2.1.17), encoded by agitata_NZ_KI912532_1_2342188_2344128 or agitata_NZ_KI912532_1_2902659_2904281 or agitata_NZ_KI912532_1_3363328_3361451. KEGG R01354; MetaNetX MNXR106947.
- 3-Hydroxypropanoyl-CoA0 [agitata_c] + 0.01 agitata_HPHL_agitata_c upper bound [fraction_reaction] <=> H2O0 [agitata_c] + Acrylyl-CoA0 [agitata_c] + 0.01 agitata_HPHL_agitata_c lower bound [fraction_reaction]. 3-Hydroxypropionyl-CoA hydro-lyase (EC 4.2.1.17), encoded by agitata_NZ_KI912532_1_2270378_2272243. KEGG R03045; MetaNetX MNXR100691.